Pathway: Phosphonate and phosphinate metabolism - Shinella sp. XGS7
KEGG pathway shin00440
Organism: Shinella sp. XGS7 (Prokaryotes > Bacteria > Alphaproteobacteria > Shinella)
Projected from a reference pathway through KEGG orthologs, so not all of it need apply to this organism.
Only part of this genome's gene assignments is listed here.
Class: Metabolism > Metabolism of other amino acids

Reactions
  Phosphonoacetaldehyde => Acetaldehyde. Phosphonoacetaldehyde + H2O <=> Acetaldehyde + Orthophosphate (R00747, EC 3.11.1.1). Catalysed by phosphonoacetaldehyde hydrolase: LHJ69_19245.
  2-Aminoethylphosphonate => Phosphonoacetaldehyde. 2-Aminoethylphosphonate + Pyruvate <=> Phosphonoacetaldehyde + L-Alanine (R04152, EC 2.6.1.37). Catalysed by 2-aminoethylphosphonate-pyruvate transaminase: LHJ69_19240.
